Reactions with no subsystem in Lactonifactor longoviformis (part 1 of 2)
Subsystem of 341220.0 (lanl/friendlyNets), a genome-scale metabolic model of Lactonifactor longoviformis. It holds 257 reactions and 241 genes.

1. FACOAL160(ISO), EC 6.2.1.3
   fa6 + ATP + CoA → AMP + fa6coa + PPi  (cytosol)
   Genes: WP_072850100.1 or WP_072852312.1

2. isohexadecanoyl-lipoteichoic acid synthesis (n=24), linked, unsubstituted, EC 2.7.8.12
   24 CDPglycerol + Diglucosyl-1,2 diisohexadecanoylglycerol ⇌ Isohexadecanoyllipoteichoic acid (n=24), linked, unsubstituted + 24 CMP + 24 H+  (cytosol)
   Genes: WP_103711303.1

3. isohexadecanoyl-lipoteichoic acid synthesis (n=24), unlinked, D-alanine substituted
   24 ATP + 24 D-Alanine + Isohexadecanoyllipoteichoic acid (n=24), linked, unsubstituted → Isohexadecanoyllipoteichoic acid (n=24), linked, D-alanine substituted + 24 PPi + 24 AMP + 48 H+  (cytosol)
   Genes: WP_242975751.1 or WP_103711462.1

4. (S,S)-Butane-2,3-diol:NAD+ oxidoreductase
   NAD + (S,S)-2,3-Butanediol ⇌ NADH + (S)-Acetoin + H+  (cytosol)
   Genes: WP_072851378.1 or WP_072850437.1

5. DNA replication
   → DNA replication  (cytosol)
   Genes: WP_072852560.1 or (WP_072849118.1 and WP_072851141.1 and (WP_072849571.1 or WP_072854912.1 or WP_072853466.1) and WP_072854178.1 and (WP_072854478.1 or WP_072851233.1 or WP_072851225.1 or WP_170066509.1) and WP_072854881.1 and WP_072851133.1 and WP_072851679.1 and WP_072854907.1 and WP_072848288.1 and WP_072853857.1 and WP_103711229.1 and WP_072854882.1 and WP_072851139.1 and WP_072852145.1 and WP_072854658.1 and WP_103711356.1) or WP_072848118.1 or WP_072849059.1

6. biomass
   0.00719528 Siroheme + 0.00719528 Mn2+ + 0.00719528 Sulfate + 0.00309563 Stearoyllipoteichoic acid (n=24), linked, glucose substituted + 0.0251172 phosphatidylethanolamine dioctadecanoyl + 0.00719528 Heme + 0.00309563 Stearoyllipoteichoic acid (n=24), linked, N-acetyl-D-glucosamine + 0.00309563 tcam + 0.00719528 2-Demethylmenaquinone 8 + 0.0116907 dGTP + 0.00719528 S-Adenosyl-L-methionine + 0.409331 Glycine + 0.176189 L-Phenylalanine + RNA transcription + Protein biosynthesis + 0.161028 L-Proline + 0.00719528 Calomide + 0.00719528 Tetrahydrofolate + 0.00719528 FAD + 0.0544956 L-Tryptophan + 0.0151845 TTP + 0.0424026 GTP + 0.00309563 glycerol teichoic acid (n=45), linked, unsubstituted + 0.11104 L-Tyrosine + 0.0251172 Phosphatidylglycerol dioctadecanoyl + 0.186842 L-Threonine + 0.00309563 Stearoyllipoteichoic acid (n=24), linked, unsubstituted + 0.267561 L-Alanine + 0.0261242 CTP + 0.261005 L-Glutamine + 41.2914 ATP + 0.00719528 NADP + 0.056954 L-Cysteine + 0.00719528 Fe2+ + 0.00719528 BIOT + 0.193398 L-Arginine + 0.00719528 Putrescine + 0.34746 L-Leucine + 0.00719528 UDP-N-acetylglucosamine + 0.0251172 Stearoylcardiolipin (B. subtilis) + 0.00719528 CoA + 0.00719528 ACP + 0.00719528 Spermidine + 0.148326 L-Aspartate + 0.00719528 TPP + 0.00309563 glycerol teichoic acid (n=45), linked, D-ala substituted + 0.00719528 Mg + 0.00309563 Bactoprenyl diphosphate + 0.00719528 NAD + DNA replication + 0.261005 L-Glutamate + 0.00309563 Peptidoglycan polymer (n subunits) + 0.0151845 dATP + 0.00719528 FMN + 0.00719528 Ca2+ + 0.00719528 K+ + 0.216753 L-Serine + 0.00719528 GSH + 0.00719528 Zn2+ + 0.00719528 Menaquinone 8 + 0.307716 L-Valine + 0.148326 L-Asparagine + 41.257 H+ + 0.00309563 Stearoyllipoteichoic acid (n=24), linked, D-alanine substituted + 0.0819482 L-Histidine + 0.113498 L-Methionine + 0.00719528 Cl- + 0.0116907 dCTP + 0.00719528 Riboflavin + 0.270429 L-Isoleucine + 0.0282247 UTP + 0.00719528 5-Methyltetrahydrofolate + 0.00719528 fe3 + 0.323695 L-Lysine + 0.00719528 10-Formyltetrahydrofolate + 0.00309563 glycerol teichoic acid (n=45), linked, glucose substituted + 0.00719528 Ubiquinone-8 + 0.00719528 Co2+ + 0.00719528 Cu2+ + 0.00719528 Pyridoxal phosphate → 0.00719528 apo-ACP + Biomass + 0.00719528 Cobinamide + 41.2498 Phosphate + 0.00719528 Dimethylbenzimidazole + 41.257 ADP + 0.0123825 Peptidoglycan polymer (n-1 subunits) + 45.354 H2O + 0.184897 PPi  (cytosol)

7. Teichoic acid (glucose substituted) export, EC 3.6.3.40
   Prenol-45n teichoic acid-glucose substituted + Peptidoglycan polymer (n-1 subunits) ⇌ glycerol teichoic acid (n=45), linked, glucose substituted + H+ + Undecaprenylphosphate  (cytosol)
   Genes: WP_072853656.1 and WP_103710924.1

8. Teichoic acid (unsubstituted) export, EC 3.6.3.40
   Prenol-45n teichoic acid + Peptidoglycan polymer (n-1 subunits) ⇌ glycerol teichoic acid (n=45), linked, unsubstituted + H+ + Undecaprenylphosphate  (cytosol)
   Genes: WP_072853656.1 and WP_103710924.1

9. Teichoic acid (D-alanine substituted) export, EC 3.6.3.40
   Prenol-45n teichoic acid-alanine substituted + Peptidoglycan polymer (n-1 subunits) ⇌ glycerol teichoic acid (n=45), linked, D-ala substituted + H+ + Undecaprenylphosphate  (cytosol)
   Genes: WP_072853656.1 and WP_103710924.1

10. Peptidoglycan subunit synthesis
   Undecaprenyl-diphospho-N-acetylmuramoyl--N-acetylglucosamine-L-ala-D-glu-meso-2-6-diaminopimeloyl-D-ala-D-ala + Peptidoglycan polymer (n-1 subunits) ⇌ Bactoprenyl diphosphate + Peptidoglycan polymer (n subunits)  (cytosol)
   Genes: WP_072854699.1 or WP_072854064.1

11. aminopeptidase, EC 3.4.13.18
   gly-asp-L + H2O ⇌ Glycine + L-Aspartate  (cytosol)
   Genes: WP_072849207.1 or WP_072848295.1 or WP_103711271.1

12. Gly-Phe aminopeptidase, EC 3.4.11.2
   Gly-Phe + H2O ⇌ L-Phenylalanine + Glycine  (cytosol)
   Genes: WP_072849207.1 or WP_072848295.1 or WP_103711271.1

13. aminopeptidase, EC 3.4.13.18
   H2O + L-alanylglycine ⇌ L-Alanine + Glycine  (cytosol)
   Genes: WP_072849207.1 or WP_072848295.1 or WP_103711271.1

14. Gly-Try aminopeptidase, EC 3.4.11.2
   Gly-Tyr + H2O ⇌ L-Tyrosine + Glycine  (cytosol)
   Genes: WP_072849207.1 or WP_072848295.1 or WP_103711271.1

15. aminopeptidase, EC 3.4.13.18
   Gly-Gln + H2O ⇌ Glycine + L-Glutamine  (cytosol)
   Genes: WP_072849207.1 or WP_072848295.1 or WP_103711271.1

16. Gly-Cys aminopeptidase, EC 3.4.11.2
   Gly-Cys + H2O ⇌ Glycine + L-Cysteine  (cytosol)
   Genes: WP_072849207.1 or WP_072848295.1 or WP_103711271.1

17. methionyl aminopeptidase
   gly-glu-L + H2O ⇌ L-Glutamate + Glycine  (cytosol)
   Genes: WP_072849207.1 or WP_072848295.1 or WP_103711271.1

18. 10-Formyltetrahydrofolate:L-glutamate ligase (ADP-forming), EC 6.3.2.12, 6.3.2.17
   10-Formyltetrahydrofolate + ATP + L-Glutamate → 10-Formyl-THF-L-glutamate + ADP + Phosphate + H+  (cytosol)
   Genes: (WP_072854688.1 or WP_072849271.1) and (WP_072854688.1 or WP_072849271.1)

19. methionyl aminopeptidase
   H2O + ala-L-glu-L ⇌ L-Glutamate + L-Alanine  (cytosol)
   Genes: WP_072849207.1 or WP_072848295.1 or WP_103711271.1

20. methionyl aminopeptidase
   H2O + ala-L-Thr-L ⇌ L-Threonine + L-Alanine  (cytosol)
   Genes: WP_072849207.1 or WP_072848295.1 or WP_103711271.1

21. aminopeptidase, EC 3.4.13.18
   Ala-Gln + H2O ⇌ L-Alanine + L-Glutamine  (cytosol)
   Genes: WP_072849207.1 or WP_072848295.1 or WP_103711271.1

22. aminopeptidase, EC 3.4.13.18
   H2O + ala-L-asp-L ⇌ L-Alanine + L-Aspartate  (cytosol)
   Genes: WP_072849207.1 or WP_072848295.1 or WP_103711271.1

23. aminopeptidase, EC 3.4.13.18
   Ala-His + H2O ⇌ L-Alanine + L-Histidine  (cytosol)
   Genes: WP_072849207.1 or WP_072848295.1 or WP_103711271.1

24. methionyl aminopeptidase
   met-L-ala-L + H2O + H+ ⇌ L-Alanine + L-Methionine  (cytosol)
   Genes: WP_072849207.1 or WP_072848295.1 or WP_103711271.1

25. aminopeptidase, EC 3.4.13.18
   H2O + Gly-Met ⇌ Glycine + L-Methionine  (cytosol)
   Genes: WP_072849207.1 or WP_072848295.1 or WP_103711271.1

26. Gly-Leu aminopeptidase, EC 3.4.11.2
   Gly-Leu + H2O ⇌ Glycine + L-Leucine  (cytosol)
   Genes: WP_072849207.1 or WP_072848295.1 or WP_103711271.1

27. methionyl aminopeptidase
   H2O + gly-asn-L ⇌ Glycine + L-Asparagine  (cytosol)
   Genes: WP_072849207.1 or WP_072848295.1 or WP_103711271.1

28. Lysophospholipase L1 (2-acylglycerophosphoethanolamine, n-C16:1) (periplasm), EC 3.1.1.5
   1-Acyl-sn-glycero-3-phosphoethanolamine hexadec-9-enoyl + H2O ⇌ Glycerophosphoethanolamine + hexadecenoate + H+  (cytosol)
   Genes: WP_072849083.1

29. Lysophospholipase L2 (2-acylglycerophosphoethanolamine, n-C12:0), EC 3.1.1.5
   2-Acyl-sn-glycero-3-phosphoethanolamine dodecanoyl + H2O ⇌ H+ + Glycerophosphoethanolamine + ddca  (cytosol)
   Genes: WP_072849083.1

30. Lysophospholipase L1 (2-acylglycerophosphoethanolamine, n-C18:1) (periplasm), EC 3.1.1.5
   L-2-Lysophosphatidylethanolamine + H2O ⇌ H+ + Glycerophosphoethanolamine + octadecenoate  (cytosol)
   Genes: WP_072849083.1

31. Lysophospholipase L2 (2-acylglycerophosphoethanolamine, n-C16:0), EC 3.1.1.5
   2-Acyl-sn-glycero-3-phosphoethanolamine (n-C16:0) + H2O ⇌ Palmitate + H+ + Glycerophosphoethanolamine  (cytosol)
   Genes: WP_072849083.1

32. Lysophospholipase L1 (2-acylglycerophosphotidate, n-C16:0) (periplasm), EC 3.1.1.5
   1-hexadecanoyl-sn-glycerol 3-phosphate + H2O ⇌ 2 H+ + Glycerol-3-phosphate + Palmitate  (cytosol)
   Genes: WP_072849083.1

33. isopentadecanoyl-CDPdiacylglycerol:sn-glycerol-3-phosphate 3-phosphatidyltransferase, EC 2.7.8.5
   Glycerol-3-phosphate + CDP-1,2-diisopentadecanoylglycerol ⇌ Diisopentadecanoylphosphatidylglycerophosphate + CMP  (cytosol)
   Genes: WP_072852696.1

34. Lysophospholipase L2 (2-acylglycerophosphotidate, n-C12:0), EC 3.1.1.5
   2-dodecanoyl-sn-glycerol 3-phosphate + H2O ⇌ ddca + 2 H+ + Glycerol-3-phosphate  (cytosol)
   Genes: WP_072849083.1

35. Lysophospholipase L1 (2-acylglycerophosphotidate, n-C12:0) (periplasm), EC 3.1.1.5
   1-dodecanoyl-sn-glycerol 3-phosphate + H2O ⇌ H+ + Glycerol-3-phosphate + ddca  (cytosol)
   Genes: WP_072849083.1

36. Lysophospholipase L2 (2-acylglycerophosphotidate, n-C18:1), EC 3.1.1.5
   2-octadec-11-enoyl-sn-glycerol 3-phosphate + H2O ⇌ octadecenoate + 2 H+ + Glycerol-3-phosphate  (cytosol)
   Genes: WP_072849083.1

37. Lysophospholipase L1 (2-acylglycerophosphotidate, n-C18:1) (periplasm), EC 3.1.1.5
   1-octadec-11-enoyl-sn-glycerol 3-phosphate + H2O ⇌ 2 H+ + Glycerol-3-phosphate + octadecenoate  (cytosol)
   Genes: WP_072849083.1

38. anteisopentadecanoyl-CDPdiacylglycerol:sn-glycerol-3-phosphate 3-phosphatidyltransferase, EC 2.7.8.5
   Glycerol-3-phosphate + CDP-1,2-dianteisopentadecanoylglycerol ⇌ Dianteisopentadecanoylphosphatidylglycerophosphate + CMP  (cytosol)
   Genes: WP_072852696.1

39. Phosphatidylglycerol synthase (n-C16:0), EC 2.7.8.5
   CDP-1,2-dihexadecanoylglycerol + Glycerol-3-phosphate ⇌ Phosphatidylglycerophosphate dihexadecanoyl + CMP  (cytosol)
   Genes: WP_072852696.1

40. Phosphatidylglycerol synthase (n-C18:1), EC 2.7.8.5
   CDP-1,2-dioctadec-11-enoylglycerol + Glycerol-3-phosphate ⇌ Phosphatidylglycerophosphate dioctadec-11-enoyl + CMP  (cytosol)
   Genes: WP_072852696.1

41. Lysophospholipase L2 (2-acylglycerophosphotidate, n-C18:0), EC 3.1.1.5
   2-octadecanoyl-sn-glycerol 3-phosphate + H2O ⇌ ocdca + 2 H+ + Glycerol-3-phosphate  (cytosol)
   Genes: WP_072849083.1

42. Lysophospholipase L1 (2-acylglycerophosphotidate, n-C18:0) (periplasm), EC 3.1.1.5
   1-octadecanoyl-sn-glycerol 3-phosphate + H2O ⇌ H+ + Glycerol-3-phosphate + ocdca  (cytosol)
   Genes: WP_072849083.1

43. isohexadecanoyl-CDPdiacylglycerol:sn-glycerol-3-phosphate 3-phosphatidyltransferase, EC 2.7.8.5
   Glycerol-3-phosphate + CDP-1,2-diisohexadecanoylglycerol ⇌ Diisohexadecanoylphosphatidylglycerophosphate + CMP  (cytosol)
   Genes: WP_072852696.1

44. Lysophospholipase L2 (2-acylglycerophosphotidate, n-C16:1), EC 3.1.1.5
   2-hexadec-9-enoyl-sn-glycerol 3-phosphate + H2O ⇌ 2 H+ + Glycerol-3-phosphate + hexadecenoate  (cytosol)
   Genes: WP_072849083.1

45. glycerol-3-phosphate acyltransferase (C12:0), EC 2.3.1.15
   Glycerol-3-phosphate + Dodecanoyl-ACP → ACP + 1-dodecanoyl-sn-glycerol 3-phosphate  (cytosol)
   Genes: WP_072850039.1 or WP_072852149.1

46. acyl-[acyl-carrier-protein] synthetase  (n-C16:1), EC 6.2.1.20
   ATP + ACP + hexadecenoate → Hexadecenoyl-ACP + PPi + AMP + 2 H+  (cytosol)
   Genes: WP_072850039.1 or WP_072852149.1

47. laurate-[acyl-carrier-protein] ligase, EC 6.2.1.20
   ATP + ddca + ACP → PPi + AMP + H+ + Dodecanoyl-ACP  (cytosol)
   Genes: WP_072850039.1 or WP_072852149.1

48. acyl-[acyl-carrier-protein] synthetase  (n-C14:1), EC 6.2.1.20
   ATP + ACP + tetradecenoate → PPi + AMP + 2 H+ + Tetradecenoyl-ACP  (cytosol)
   Genes: WP_072850039.1 or WP_072852149.1

49. glycerol-3-phosphate acyltransferase (C14:1), EC 2.3.1.15
   Tetradecenoyl-ACP + 2 H+ + Glycerol-3-phosphate → ACP + 1-tetradec-7-enoyl-sn-glycerol 3-phosphate  (cytosol)
   Genes: WP_072850039.1 or WP_072852149.1

50. Lysophospholipase L1 (2-acylglycerophosphotidate, n-C14:1) (periplasm), EC 3.1.1.5
   1-tetradec-7-enoyl-sn-glycerol 3-phosphate + H2O → tetradecenoate + 2 H+ + Glycerol-3-phosphate  (cytosol)
   Genes: WP_072849083.1

51. Phosphatidylglycerol synthase (n-C18:0), EC 2.7.8.5
   Glycerol-3-phosphate + CDP-1,2-dioctadecanoylglycerol ⇌ Phosphatidylglycerophosphate dioctadecanoyl + CMP  (cytosol)
   Genes: WP_072852696.1

52. phosphatidylglycerol phosphate phosphatase (n-C18:0), EC 3.1.3.27
   H2O + Phosphatidylglycerophosphate dioctadecanoyl → Phosphate + H+ + Phosphatidylglycerol dioctadecanoyl  (cytosol)

53. stearoyl-cardiolipin synthase
   2 Phosphatidylglycerol dioctadecanoyl ⇌ Glycerol + Stearoylcardiolipin (B. subtilis)  (cytosol)
   Genes: WP_187143927.1

54. isoheptadecanoyl-cardiolipin synthase
   2 Diisoheptadecanoylphosphatidylglycerol ⇌ Isoheptadecanoylcardiolipin (B. subtilis) + Glycerol  (cytosol)
   Genes: WP_187143927.1

55. anteisoheptadecanoyl-cardiolipin synthase
   2 Dianteisoheptadecanoylphosphatidylglycerol ⇌ Anteisoheptadecanoylcardiolipin (B. subtilis) + Glycerol  (cytosol)
   Genes: WP_187143927.1

56. myristoyl-cardiolipin synthase
   2 Phosphatidylglycerol ditetradecanoyl ⇌ Myristoylcardiolipin (B. subtilis) + Glycerol  (cytosol)
   Genes: WP_187143927.1

57. isohexadecanoyl-cardiolipin synthase
   2 Diisohexadecanoylphosphatidylglycerol ⇌ Isohexadecanoylcardiolipin (B. subtilis) + Glycerol  (cytosol)
   Genes: WP_187143927.1

58. isopentadecanoyl-cardiolipin synthase
   2 Diisopentadecanoylphosphatidylglycerol ⇌ Isopentadecanoylcardiolipin (B. subtilis) + Glycerol  (cytosol)
   Genes: WP_187143927.1

59. palmitoyl-cardiolipin synthase
   2 Phosphatidylglycerol dihexadecanoyl ⇌ Palmitoylcardiolipin (B. subtilis) + Glycerol  (cytosol)
   Genes: WP_187143927.1

60. isotetradecanoyl-cardiolipin synthase
   2 Diisotetradecanoylphosphatidylglycerol ⇌ Isotetradecanoylcardiolipin (B. subtilis) + Glycerol  (cytosol)
   Genes: WP_187143927.1

61. anteisopentadecanoyl-cardiolipin synthase
   2 Dianteisopentadecanoylphosphatidylglycerol ⇌ Anteisopentadecanoylcardiolipin (B. subtilis) + Glycerol  (cytosol)
   Genes: WP_187143927.1

62. Lysophospholipase L2 (2-acylglycerophosphotidate, n-C16:0), EC 3.1.1.5
   2-hexadecanoyl-sn-glycerol 3-phosphate + H2O ⇌ 2 H+ + Glycerol-3-phosphate + Palmitate  (cytosol)
   Genes: WP_072849083.1

63. Phosphatidylglycerol synthase (n-C14:1), EC 2.7.8.5
   Glycerol-3-phosphate + CDP-1,2-ditetradec-7-enoylglycerol ⇌ Phosphatidylglycerophosphate ditetradec-7-enoyl + CMP  (cytosol)
   Genes: WP_072852696.1

64. Lysophospholipase L2 (2-acylglycerophosphotidate, n-C14:0), EC 3.1.1.5
   2-tetradecanoyl-sn-glycerol 3-phosphate + H2O ⇌ 2 H+ + Glycerol-3-phosphate + Myristic acid  (cytosol)
   Genes: WP_072849083.1

65. Glycerophosphodiester phosphodiesterase (Glycerophosphoserine), EC 3.1.4.46
   Glycerophosphoserine + H2O ⇌ L-Serine + H+ + Glycerol-3-phosphate  (cytosol)
   Genes: WP_084067812.1 or WP_072854441.1 or WP_072850043.1 or WP_187143903.1

66. isohexadecanoyl-CDPdiacylglycerol-serine O-phosphatidyltransferase, EC 2.7.8.8
   CDP-1,2-diisohexadecanoylglycerol + L-Serine → Diisohexadecanoylphosphatidylserine + CMP + 2 H+  (cytosol)
   Genes: WP_084067847.1

67. isotetradecanoyl-CDPdiacylglycerol-serine O-phosphatidyltransferase, EC 2.7.8.8
   CDP-1,2-diisotetradecanoylglycerol + L-Serine → Diisotetradecanoylphosphatidylserine + CMP + 2 H+  (cytosol)
   Genes: WP_084067847.1

68. Phosphatidylserine syntase (n-C14:0), EC 2.7.8.8
   CDP-1,2-ditetradecanoylglycerol + L-Serine → phosphatidylserine ditetradecanoyl + CMP + 2 H+  (cytosol)
   Genes: WP_084067847.1

69. Phosphatidylserine syntase (n-C16:1), EC 2.7.8.8
   CDP-1,2-dihexadec-9-enoylglycerol + L-Serine → phosphatidylserine dihexadec-9-enoyl + CMP + 2 H+  (cytosol)
   Genes: WP_084067847.1

70. anteisopentadecanoyl-CDPdiacylglycerol-serine O-phosphatidyltransferase, EC 2.7.8.8
   CDP-1,2-dianteisopentadecanoylglycerol + L-Serine → Dianteisopentadecanoylphosphatidylserine + CMP + 2 H+  (cytosol)
   Genes: WP_084067847.1

71. anteisoheptadecanoyl-CDPdiacylglycerol-serine O-phosphatidyltransferase, EC 2.7.8.8
   CDP-1,2-dianteisoheptadecanoylglycerol + L-Serine → Dianteisoheptadecanoylphosphatidylserine + CMP + 2 H+  (cytosol)
   Genes: WP_084067847.1

72. Phosphatidylserine syntase (n-C18:0), EC 2.7.8.8
   L-Serine + CDP-1,2-dioctadecanoylglycerol → phosphatidylserine dioctadecanoyl + CMP + 2 H+  (cytosol)
   Genes: WP_084067847.1

73. Phosphatidylserine decarboxylase (n-C18:0), EC 4.1.1.65
   2 H+ + phosphatidylserine dioctadecanoyl → CO2 + phosphatidylethanolamine dioctadecanoyl  (cytosol)

74. Phosphatidylserine syntase (n-C12:0), EC 2.7.8.8
   L-Serine + CDP-1,2-didodecanoylglycerol → phosphatidylserine didodecanoyl + CMP + 2 H+  (cytosol)
   Genes: WP_084067847.1

75. isopentadecanoyl-CDPdiacylglycerol-serine O-phosphatidyltransferase, EC 2.7.8.8
   L-Serine + CDP-1,2-diisopentadecanoylglycerol → Diisopentadecanoylphosphatidylserine + CMP + 2 H+  (cytosol)
   Genes: WP_084067847.1

76. isoheptadecanoyl-CDPdiacylglycerol-serine O-phosphatidyltransferase, EC 2.7.8.8
   CDP-1,2-diisoheptadecanoylglycerol + L-Serine → Diisoheptadecanoylphosphatidylserine + CMP + 2 H+  (cytosol)
   Genes: WP_084067847.1

77. Phosphatidylserine syntase (n-C18:1), EC 2.7.8.8
   L-Serine + CDP-1,2-dioctadec-11-enoylglycerol → phosphatidylserine dioctadec-11-enoyl + CMP + 2 H+  (cytosol)
   Genes: WP_084067847.1

78. Phosphatidylserine syntase (n-C14:1), EC 2.7.8.8
   L-Serine + CDP-1,2-ditetradec-7-enoylglycerol → phosphatidylserine ditetradec-7-enoyl + CMP + 2 H+  (cytosol)
   Genes: WP_084067847.1

79. Phosphatidylserine syntase (n-C16:0), EC 2.7.8.8
   L-Serine + CDP-1,2-dihexadecanoylglycerol → phosphatidylserine dihexadecanoyl + CMP + 2 H+  (cytosol)
   Genes: WP_084067847.1

80. anteisoheptadecanoyl-CDPdiacylglycerol:sn-glycerol-3-phosphate 3-phosphatidyltransferase, EC 2.7.8.5
   Glycerol-3-phosphate + CDP-1,2-dianteisoheptadecanoylglycerol ⇌ Dianteisoheptadecanoylphosphatidylglycerophosphate + CMP  (cytosol)
   Genes: WP_072852696.1

81. Phosphatidylglycerol synthase (n-C14:0), EC 2.7.8.5
   Glycerol-3-phosphate + CDP-1,2-ditetradecanoylglycerol ⇌ Phosphatidylglycerophosphate ditetradecanoyl + CMP  (cytosol)
   Genes: WP_072852696.1

82. isoheptadecanoyl-CDPdiacylglycerol:sn-glycerol-3-phosphate 3-phosphatidyltransferase, EC 2.7.8.5
   Glycerol-3-phosphate + CDP-1,2-diisoheptadecanoylglycerol ⇌ Diisoheptadecanoylphosphatidylglycerophosphate + CMP  (cytosol)
   Genes: WP_072852696.1

83. glycerol-3-phosphate acyltransferase (C16:0), EC 2.3.1.15
   Palmitoyl-ACP + 2 H+ + Glycerol-3-phosphate → ACP + 1-hexadecanoyl-sn-glycerol 3-phosphate  (cytosol)
   Genes: WP_072850039.1 or WP_072852149.1

84. Lysophospholipase L1 (2-acylglycerophosphotidate, n-C16:1) (periplasm), EC 3.1.1.5
   1-hexadec-9-enoyl-sn-glycerol 3-phosphate + H2O ⇌ 2 H+ + Glycerol-3-phosphate + hexadecenoate  (cytosol)
   Genes: WP_072849083.1

85. isotetradecanoyl-CDPdiacylglycerol:sn-glycerol-3-phosphate 3-phosphatidyltransferase, EC 2.7.8.5
   Glycerol-3-phosphate + CDP-1,2-diisotetradecanoylglycerol ⇌ Diisotetradecanoylphosphatidylglycerophosphate + CMP  (cytosol)
   Genes: WP_072852696.1

86. Lysophospholipase L1 (2-acylglycerophosphotidate, n-C14:0) (periplasm), EC 3.1.1.5
   H2O + 1-tetradecanoyl-sn-glycerol 3-phosphate ⇌ H+ + Glycerol-3-phosphate + Myristic acid  (cytosol)
   Genes: WP_072849083.1

87. Phosphatidylglycerol synthase (n-C12:0), EC 2.7.8.5
   Glycerol-3-phosphate + CDP-1,2-didodecanoylglycerol ⇌ Phosphatidylglycerophosphate didodecanoyl + CMP  (cytosol)
   Genes: WP_072852696.1

88. Phosphatidylglycerol synthase (n-C16:1), EC 2.7.8.5
   Glycerol-3-phosphate + CDP-1,2-dihexadec-9-enoylglycerol ⇌ Phosphatidylglycerophosphate dihexadec-9-enoyl + CMP  (cytosol)
   Genes: WP_072852696.1

89. Lysophospholipase L2 (2-acylglycerophosphoethanolamine, n-C14:0), EC 3.1.1.5
   2-Acyl-sn-glycero-3-phosphoethanolamine tetradecanoyl + H2O ⇌ Myristic acid + H+ + Glycerophosphoethanolamine  (cytosol)
   Genes: WP_072849083.1

90. Lysophospholipase L2 (2-acylglycerophosphoethanolamine, n-C18:1), EC 3.1.1.5
   2-Acyl-sn-glycero-3-phosphoethanolamine octadec-11-enoyl + H2O ⇌ H+ + Glycerophosphoethanolamine + octadecenoate  (cytosol)
   Genes: WP_072849083.1

91. Lysophospholipase L2 (2-acylglycerophosphoethanolamine, n-C18:0), EC 3.1.1.5
   2-Acyl-sn-glycero-3-phosphoethanolamine (n-C18:0) + H2O ⇌ H+ + Glycerophosphoethanolamine + ocdca  (cytosol)
   Genes: WP_072849083.1

92. Lysophospholipase L1 (2-acylglycerophosphoethanolamine, n-C14:0) (periplasm), EC 3.1.1.5
   1-Acyl-sn-glycero-3-phosphoethanolamine tetradecanoyl + H2O ⇌ H+ + Glycerophosphoethanolamine + Myristic acid  (cytosol)
   Genes: WP_072849083.1

93. Lysophospholipase L1 (2-acylglycerophosphoethanolamine, n-C12:0) (periplasm), EC 3.1.1.5
   1-Acyl-sn-glycero-3-phosphoethanolamine dodecanoyl + H2O ⇌ H+ + Glycerophosphoethanolamine + ddca  (cytosol)
   Genes: WP_072849083.1

94. Lysophospholipase L1 (2-acylglycerophosphoethanolamine, n-C16:0) (periplasm), EC 3.1.1.5
   1-Acyl-sn-glycero-3-phosphoethanolamine hexadecanoyl + H2O ⇌ H+ + Palmitate + Glycerophosphoethanolamine  (cytosol)
   Genes: WP_072849083.1

95. Lysophospholipase L1 (2-acylglycerophosphoglycerol, n-C16:0) (periplasm), EC 3.1.1.5
   1-Acyl-sn-glycero-3-phosphoglycerol hexadecanoyl + H2O ⇌ H+ + Palmitate + Glycerophosphoglycerol  (cytosol)
   Genes: WP_072849083.1

96. Lysophospholipase L2 (2-acylglycerophosphoglycerol, n-C16:0), EC 3.1.1.5
   2-Acyl-sn-glycero-3-phosphoglycerol hexadecanoyl + H2O ⇌ H+ + Palmitate + Glycerophosphoglycerol  (cytosol)
   Genes: WP_072849083.1

97. Glycerophosphodiester phosphodiesterase (Glycerophosphoglycerol), EC 3.1.4.46
   Glycerophosphoglycerol + H2O → H+ + Glycerol-3-phosphate + Glycerol  (cytosol)
   Genes: WP_084067812.1 or WP_072854441.1 or WP_072850043.1 or WP_187143903.1

98. Lysophospholipase L1 (2-acylglycerophosphoglycerol, n-C16:1) (periplasm), EC 3.1.1.5
   1-Acyl-sn-glycero-3-phosphoglycerol hexadec-9-enoyl + H2O ⇌ H+ + Glycerophosphoglycerol + hexadecenoate  (cytosol)
   Genes: WP_072849083.1

99. Lysophospholipase L2 (2-acylglycerophosphoglycerol, n-C12:0), EC 3.1.1.5
   2-Acyl-sn-glycero-3-phosphoglycerol dodecanoyl + H2O ⇌ H+ + ddca + Glycerophosphoglycerol  (cytosol)
   Genes: WP_072849083.1

100. Lysophospholipase L1 (2-acylglycerophosphoglycerol, n-C12:0) (periplasm), EC 3.1.1.5
   1-Acyl-sn-glycero-3-phosphoglycerol dodecanoyl + H2O ⇌ H+ + ddca + Glycerophosphoglycerol  (cytosol)
   Genes: WP_072849083.1

101. Lysophospholipase L1 (2-acylglycerophosphoglycerol, n-C18:0) (periplasm), EC 3.1.1.5
   1-Acyl-sn-glycero-3-phosphoglycerol octadecanoyl + H2O ⇌ H+ + ocdca + Glycerophosphoglycerol  (cytosol)
   Genes: WP_072849083.1

102. Lysophospholipase L2 (2-acylglycerophosphoglycerol, n-C18:0), EC 3.1.1.5
   2-Acyl-sn-glycero-3-phosphoglycerol octadecanoyl + H2O ⇌ H+ + ocdca + Glycerophosphoglycerol  (cytosol)
   Genes: WP_072849083.1

103. Lysophospholipase L1 (2-acylglycerophosphoglycerol, n-C14:1) (periplasm), EC 3.1.1.5
   1-Acyl-sn-glycero-3-phosphoglycerol tetradec-7-enoyl + H2O ⇌ H+ + Glycerophosphoglycerol + tetradecenoate  (cytosol)
   Genes: WP_072849083.1

104. Lysophospholipase L2 (2-acylglycerophosphoglycerol, n-C14:0), EC 3.1.1.5
   2-Acyl-sn-glycero-3-phosphoglycerol tetradecanoyl + H2O ⇌ H+ + Glycerophosphoglycerol + Myristic acid  (cytosol)
   Genes: WP_072849083.1

105. Lysophospholipase L2 (2-acylglycerophosphoglycerol, n-C18:1), EC 3.1.1.5
   2-Acyl-sn-glycero-3-phosphoglycerol octadec-11-enoyl + H2O ⇌ H+ + Glycerophosphoglycerol + octadecenoate  (cytosol)
   Genes: WP_072849083.1

106. Lysophospholipase L1 (2-acylglycerophosphoglycerol, n-C14:0) (periplasm), EC 3.1.1.5
   1-Acyl-sn-glycero-3-phosphoglycerol tetradecanoyl + H2O ⇌ H+ + Glycerophosphoglycerol + Myristic acid  (cytosol)
   Genes: WP_072849083.1

107. Lysophospholipase L1 (2-acylglycerophosphoglycerol, n-C18:1) (periplasm), EC 3.1.1.5
   1-Acyl-sn-glycero-3-phosphoglycerol octadec-11-enoyl + H2O ⇌ H+ + Glycerophosphoglycerol + octadecenoate  (cytosol)
   Genes: WP_072849083.1

108. Lysophospholipase L2 (2-acylglycerophosphoglycerol, n-C16:1), EC 3.1.1.5
   2-Acyl-sn-glycero-3-phosphoglycerol hexadec-9-enoyl + H2O ⇌ H+ + Glycerophosphoglycerol + hexadecenoate  (cytosol)
   Genes: WP_072849083.1

109. fatty-acid--CoA ligase (hexadecenoate), peroxisomal
   ATP + CoA + hexadecenoate → Hexadecenoyl-CoA + PPi + AMP  (cytosol)
   Genes: WP_072850100.1 or WP_072852312.1

110. Lysophospholipase L2 (2-acylglycerophosphoethanolamine, n-C16:1), EC 3.1.1.5
   2-Acyl-sn-glycero-3-phosphoethanolamine hexadec-9-enoyl + H2O ⇌ H+ + Glycerophosphoethanolamine + hexadecenoate  (cytosol)
   Genes: WP_072849083.1

111. Lysophospholipase L1 (2-acylglycerophosphoethanolamine, n-C14:1) (periplasm), EC 3.1.1.5
   1-Acyl-sn-glycero-3-phosphoethanolamine tetradec-7-enoyl + H2O ⇌ H+ + Glycerophosphoethanolamine + tetradecenoate  (cytosol)
   Genes: WP_072849083.1

112. fatty-acid--CoA ligase (octadecenoate)
   ATP + CoA + octadecenoate → Octadecenoyl-CoA + PPi + AMP  (cytosol)
   Genes: WP_072850100.1 or WP_072852312.1

113. 1-tetradecanoyl-sn-glycerol 3-phosphate O-acyltransferase (n-C14:0), EC 2.3.1.51
   Myristoyl-ACP + 1-tetradecanoyl-sn-glycerol 3-phosphate + H+ → ACP + 1,2-ditetradecanoyl-sn-glycerol 3-phosphate  (cytosol)
   Genes: WP_072854385.1 or WP_103711231.1

114. CDP-diacylglycerol synthetase (n-C14:0), EC 2.7.7.41
   CTP + 1,2-ditetradecanoyl-sn-glycerol 3-phosphate → PPi + H+ + CDP-1,2-ditetradecanoylglycerol  (cytosol)
   Genes: WP_072848369.1

115. isohexadecanoyl-phosphatidate cytidylyltransferase, EC 2.7.7.41
   CTP + 1,2-diisohexadecanoyl-sn-glycerol 3-phosphate → PPi + H+ + CDP-1,2-diisohexadecanoylglycerol  (cytosol)
   Genes: WP_072848369.1

116. Lactose galactohydrolase, EC 3.2.1.108, 3.2.1.23
   LACT + H2O ⇌ D-Glucose + Galactose  (cytosol)
   Genes: WP_072854813.1 or WP_072854814.1 or WP_103711208.1 or WP_072853164.1 or WP_072852433.1

117. Amylomaltase (maltohexaose), EC 2.4.1.25
   Maltose + Maltohexaose ⇌ Maltoheptaose + D-Glucose  (cytosol)
   Genes: WP_072850204.1 or WP_072854183.1

118. CDP-diacylglycerol synthetase (n-C14:1), EC 2.7.7.41
   1,2-ditetradec-7-enoyl-sn-glycerol 3-phosphate + CTP → CDP-1,2-ditetradec-7-enoylglycerol + PPi + H+  (cytosol)
   Genes: WP_072848369.1

119. O3-acetyl-L-serine:thiosulfate 2-amino-2-carboxyethyltransferase (reducing, L-cysteine-forming), EC 2.5.1.47, 2.5.1.49
   H2S2O3 + O-Acetyl-L-serine + trdrd → Sulfite + L-Cysteine + Acetate + H+ + trdox  (cytosol)
   Genes: WP_146048405.1 or WP_103711111.1 or WP_072850693.1

120. 13-methyl-3-oxo-tetra-decanoyl-ACP:NADP+ oxidoreductase, EC 1.1.1.0
   13-methyl-3-oxo-tetra-decanoyl-ACP + NADPH + H+ ⇌ 13-methyl-3-hydroxy-tetra-decanoyl-ACP + NADP  (cytosol)
   Genes: WP_072854690.1 or WP_072849436.1 or WP_072850066.1 or WP_072854106.1

121. 13-methyl-3-hydroxy-tetra-decanoyl-ACP hydro-lyase, EC 4.2.1.0
   13-methyl-3-hydroxy-tetra-decanoyl-ACP ⇌ 13-methyl-trans-tetra-dec-2-enoyl-ACP + H2O  (cytosol)
   Genes: WP_072850029.1

122. 8-methyl-3-oxo-nonanoyl-ACP:NADP+ oxidoreductase, EC 1.1.1.0
   8-methyl-3-oxo-nonanoyl-ACP + NADPH + H+ ⇌ 8-methyl-3-hydroxy-nonanoyl-ACP + NADP  (cytosol)
   Genes: WP_072854690.1 or WP_072849436.1 or WP_072850066.1 or WP_072854106.1

123. NAD kinase (dTTP), EC 2.7.1.23
   TTP + NAD → dTDP + NADP + H+  (cytosol)
   Genes: WP_072849985.1

124. methionyl aminopeptidase
   gly-pro-L + H2O → Glycine + L-Proline  (cytosol)
   Genes: WP_072849207.1 or WP_072848295.1 or WP_103711271.1

125. FACOAL150(anteiso), EC 6.2.1.3
   fa4 + ATP + CoA → fa4coa + PPi + AMP  (cytosol)
   Genes: WP_072850100.1 or WP_072852312.1

126. isotetradecanoyl-phosphatidate cytidylyltransferase, EC 2.7.7.41
   1,2-diisotetradecanoyl-sn-glycerol 3-phosphate + CTP → PPi + H+ + CDP-1,2-diisotetradecanoylglycerol  (cytosol)
   Genes: WP_072848369.1

127. lactate oxidation, EC 1.1.2.3
   L-Lactate + Ubiquinone-8 → Ubiquinol-8 + Pyruvate  (cytosol)
   Genes: WP_242975735.1

128. UTP:pyruvate 2-O-phosphotransferase, EC 2.7.1.40
   UTP + Pyruvate → UDP + Phosphoenolpyruvate + H+  (cytosol)
   Genes: WP_072848476.1

129. pyruvate ferredoxin oxidoreductase, EC 1.2.7.1
   Reducedferredoxin + CO2 + Acetyl-CoA + H+ ⇌ Oxidizedferredoxin + CoA + Pyruvate  (cytosol)
   Genes: WP_072851831.1 or WP_072848133.1 or WP_072851815.1 or WP_072851826.1

130. CTP:pyruvate 2-O-phosphotransferase, EC 2.7.1.40
   Pyruvate + CTP → Phosphoenolpyruvate + H+ + CDP  (cytosol)
   Genes: WP_072848476.1

131. pyruvate carboxylase
   H2O + ATP + CO2 + Pyruvate → ADP + Phosphate + Oxaloacetate + 2 H+  (cytosol)

132. 2-oxoglutarate synthase (rev), EC 1.2.7.3
   CO2 + H+ + Succinyl-CoA + Reducedferredoxin ⇌ CoA + 2-Oxoglutarate + Oxidizedferredoxin  (cytosol)
   Genes: WP_072848562.1 or WP_072852397.1 or WP_072854424.1 or WP_072853456.1 or WP_072854346.1